Pathway: Taurine and hypotaurine metabolism - Micavibrio aeruginosavorus EPB
KEGG pathway man00430
Organism: Micavibrio aeruginosavorus EPB (Prokaryotes > Bacteria > Bdellovibrionota > Micavibrio)
Projected from a reference pathway through KEGG orthologs, so not all of it need apply to this organism.
Only part of this genome's gene assignments is listed here.
Class: Metabolism > Metabolism of other amino acids

## Reactions
L-Glutamate => 2-Oxoglutarate. L-Glutamate + NAD+ + H2O <=> 2-Oxoglutarate + Ammonia + NADH + H+ (R00243, EC 1.4.1.2). Catalysed by glutamate dehydrogenase: A11S_260.
L-Alanine <=> Pyruvate. L-Alanine + NAD+ + H2O <=> Pyruvate + Ammonia + NADH + H+ (R00396, EC 1.4.1.1). Catalysed by alanine dehydrogenase: A11S_1307.
